Pyramidobacter piscolens W5455 (cgj-tang/MAMBO_MCMC_run): Cysteine Metabolism
Organism: Pyramidobacter piscolens W5455
3 reactions and 6 genes.
The model file names no subsystems; reactions are grouped by the subsystem or pathway that their identifiers have in BiGG, VMH, KEGG or MetaCyc, so a group may be only a fragment of its pathway.

- L-cysteinylglycine + H2O => L-cysteine + Glycine in the cytosol. alanyl aminopeptidase (cys-gly) (EC 3.4.11.1), encoded by g.1034.peg.657 or g.1034.peg.2063 or g.1034.peg.154 or g.1034.peg.710.
- H2O + adenosine 3',5'-bismonophosphate(4-) => AMP + phosphate in the cytosol. 3',5'-bisphosphate nucleotidase (EC 3.1.3.7), encoded by Unknown.
- O-Acetyl-L-serine + Hydrogen sulfide => acetate + L-cysteine + H+ in the cytosol. cysteine synthase (EC 2.5.1.47), encoded by 352165.3.peg.2266.

Genes: g.1034.peg.657, g.1034.peg.2063, g.1034.peg.154, g.1034.peg.710, Unknown, 352165.3.peg.2266